Purine and Pyrimidine Biosynthesis in Escherichia coli (genome 562.28729)
Subsystem of BiGGr 562_28729, a genome-scale metabolic model of Escherichia coli (genome 562.28729). It holds 26 reactions and 21 genes.
The model file names no subsystems; reactions are grouped by the subsystem or pathway that their identifiers have in BiGG, VMH, KEGG or MetaCyc, so a group may be only a fragment of its pathway.

1. dihydroorotase, EC 3.5.2.3
   (S)-dihydroorotate + H2O ⇌ N-carbamoyl-L-aspartate(2-) + hydron  (cytosol)
   Genes: BAIKNLFN_02831

2. orotidine-5'-phosphate decarboxylase, EC 4.1.1.23
   hydron + orotidine 5'-phosphate(3-) → CO2 + uridine 5'-monophosphate(2-)  (cytosol)
   Genes: BAIKNLFN_03235

3. GMP reductase, EC 1.7.1.7
   guanosine 5'-monophosphate(2-) + 2 hydron + NADPH(4-) → IMP(2-) + NADP(3-) + ammonium  (cytosol)
   Genes: BAIKNLFN_01563

4. IMP cyclohydrolase, EC 2.1.2.3, 3.5.4.10
   H2O + IMP(2-) ⇌ 5-formamido-1-(5-phospho-D-ribosyl)imidazole-4-carboxamide(2-)  (cytosol)
   Genes: BAIKNLFN_00887

5. phosphoribosylaminoimidazolecarboxamide formyltransferase, EC 2.1.2.3
   (6R)-10-formyltetrahydrofolate(2-) + 5-amino-1-(5-phospho-D-ribosyl)imidazole-4-carboxamide(2-) ⇌ 5-formamido-1-(5-phospho-D-ribosyl)imidazole-4-carboxamide(2-) + (6S)-5,6,7,8-tetrahydrofolate(2-)  (cytosol)
   Genes: BAIKNLFN_00887

6. phosphoribosylglycinamide formyltransferase, EC 2.1.2.2
   (6R)-10-formyltetrahydrofolate(2-) + N(1)-(5-phospho-beta-D-ribosyl)glycinamide(1-) ⇌ N(2)-formyl-N(1)-(5-phospho-beta-D-ribosyl)glycinamide(2-) + hydron + (6S)-5,6,7,8-tetrahydrofolate(2-)  (cytosol)
   Genes: BAIKNLFN_04827

7. phosphoribosylformylglycinamidine synthase, EC 6.3.5.3
   ATP(4-) + N(2)-formyl-N(1)-(5-phospho-beta-D-ribosyl)glycinamide(2-) + L-glutamine + H2O → ADP(3-) + 2-formamido-N(1)-(5-O-phosphonato-beta-D-ribosyl)acetamidine + L-glutamate(1-) + hydron + phosphate  (cytosol)
   Genes: BAIKNLFN_04885

8. phosphoribosylglycinamide synthase, EC 6.3.4.13
   ATP(4-) + glycine + 5-phospho-beta-D-ribosylaminium(1-) ⇌ ADP(3-) + N(1)-(5-phospho-beta-D-ribosyl)glycinamide(1-) + hydron + phosphate  (cytosol)
   Genes: BAIKNLFN_00886

9. GAR transformylase-T, EC 2.1.2, 2.1.2.-
   ATP(4-) + formate + N(1)-(5-phospho-beta-D-ribosyl)glycinamide(1-) → ADP(3-) + N(2)-formyl-N(1)-(5-phospho-beta-D-ribosyl)glycinamide(2-) + hydron + phosphate  (cytosol)
   Genes: BAIKNLFN_04015

10. IMP dehydrogenase, EC 1.1.1.205
   H2O + IMP(2-) + NAD(1-) → hydron + NADH(2-) + 5'-xanthylate(2-)  (cytosol)
   Genes: BAIKNLFN_04836

11. GMP synthase, EC 6.3.5.2
   ATP(4-) + L-glutamine + H2O + 5'-xanthylate(2-) → adenosine 5'-monophosphate(2-) + L-glutamate(1-) + guanosine 5'-monophosphate(2-) + 2 hydron + diphosphate(3-)  (cytosol)
   Genes: BAIKNLFN_04835

12. adenylsuccinate lyase, EC 4.3.2.2
   N(6)-(1,2-dicarboxylatoethyl)-AMP(4-) ⇌ adenosine 5'-monophosphate(2-) + fumarate(2-)  (cytosol)
   Genes: BAIKNLFN_03023

13. adenylosuccinate lyase, EC 4.3.2.2
   SAICAR(4-) ⇌ 5-amino-1-(5-phospho-D-ribosyl)imidazole-4-carboxamide(2-) + fumarate(2-)  (cytosol)
   Genes: BAIKNLFN_03023

14. Fumarate dependent DHORD, EC 1.3.98.1
   (S)-dihydroorotate + fumarate(2-) → orotate + succinate(2-)  (cytosol)

15. orotate phosphoribosyltransferase, EC 2.4.2.10
   orotidine 5'-phosphate(3-) + diphosphate(3-) ⇌ orotate + 5-O-phosphonato-alpha-D-ribofuranosyl diphosphate(5-)  (cytosol)
   Genes: BAIKNLFN_00441

16. glutamine phosphoribosyldiphosphate amidotransferase, EC 2.4.2.14
   L-glutamine + H2O + 5-O-phosphonato-alpha-D-ribofuranosyl diphosphate(5-) → L-glutamate(1-) + diphosphate(3-) + 5-phospho-beta-D-ribosylaminium(1-)  (cytosol)
   Genes: BAIKNLFN_04633

17. GMP synthase, EC 6.3.5.2
   ATP(4-) + ammonium + 5'-xanthylate(2-) → adenosine 5'-monophosphate(2-) + guanosine 5'-monophosphate(2-) + 2 hydron + diphosphate(3-)  (cytosol)
   Genes: BAIKNLFN_04835

18. adenylosuccinate synthase, EC 6.3.4.4
   L-aspartate(1-) + GTP(4-) + IMP(2-) → N(6)-(1,2-dicarboxylatoethyl)-AMP(4-) + GDP(3-) + 2 hydron + phosphate  (cytosol)
   Genes: BAIKNLFN_01197

19. dihydroorotic acid (menaquinone-8)
   (S)-dihydroorotate + menaquinone-8 → menaquinol-8 + orotate  (cytosol)
   Genes: BAIKNLFN_02549

20. phosphoribosylaminoimidazole carboxylase (mutase rxn), EC 5.4.99.18
   5-amino-1-(5-phosphonato-D-ribosyl)imidazole-4-carboxylate ⇌ 5-carboxylatoamino-1-(5-O-phosphonato-D-ribosyl)imidazole(3-)  (cytosol)
   Genes: BAIKNLFN_02010

21. dihydoorotic acid dehydrogenase (quinone8)
   (S)-dihydroorotate + ubiquinone-8 → orotate + ubiquinol-8  (cytosol)
   Genes: BAIKNLFN_02549

22. CTP synthase (glutamine), EC 6.3.4.2
   ATP(4-) + L-glutamine + H2O + UTP(4-) → ADP(3-) + CTP(4-) + L-glutamate(1-) + 2 hydron + phosphate  (cytosol)
   Genes: BAIKNLFN_05151

23. phosphoribosylaminoimidazolesuccinocarboxamide synthase, EC 6.3.2.6
   5-amino-1-(5-phosphonato-D-ribosyl)imidazole-4-carboxylate + L-aspartate(1-) + ATP(4-) → SAICAR(4-) + ADP(3-) + hydron + phosphate  (cytosol)
   Genes: BAIKNLFN_04802

24. yUMP synthetase
   D-ribofuranose 5-phosphate(2-) + uracil ⇌ H2O + pseudouridine 5'-phosphate(2-)  (cytosol)
   Genes: BAIKNLFN_04413

25. pseudouridine kinase
   ATP(4-) + pseudouridine → ADP(3-) + hydron + pseudouridine 5'-phosphate(2-)  (cytosol)
   Genes: BAIKNLFN_04414

26. Purine Nucleoside Phorphoramidase
   N(epsilon)-(5'-guanylyl)-N(alpha)-acetyl-L-lysine methyl ester(1-) + H2O → guanosine 5'-monophosphate(2-) + N(alpha)-acetyl-L-lysine methyl ester(1+)  (cytosol)
   Genes: BAIKNLFN_02871